Path2Models BMID000000142414: Riboflavin metabolism
Organism: secondary endosymbiont of Ctenarytaina eucalypti
9 reactions and 6 genes.
The model assigns no subsystems; reactions are grouped by the KEGG pathway of their KEGG reaction, so a group may be only a fragment of its pathway. Arrows are two-way because the pipeline did not curate directions.

1. ATP:FMN adenylyltransferase, EC 2.7.7.2
   H(+) + ATP + flavin mononucleotide <=> diphosphate(3-) + FAD  (intracellular)
   Genes: A359_05410
   KEGG R00161

2. GTP 7,8-8,9-dihydrolase (diphosphate-forming), EC 3.5.4.25
   3 H2O + GTP <=> 2 H(+) + diphosphate(3-) + formate + 2,5-diamino-4-hydroxy-6-(5-phosphonatoribosylamino)pyrimidine(3-)  (intracellular)
   Genes: A359_02300
   KEGG R00425

3. 2,5-Diamino-6-hydroxy-4-(5-phosphoribosylamino)-pyrimidine 2-aminohydrolase, EC 3.5.4.26
   H(+) + H2O + 2,5-diamino-4-hydroxy-6-(5-phosphonatoribosylamino)pyrimidine(3-) <=> NH4(+) + 5-amino-6-(5-phospho-D-ribosylamino)uracil  (intracellular)
   Genes: A359_00280
   KEGG R03459

4. 5-amino-6-(5-phosphoribitylamino)uracil:NADP+ 1'-oxidoreductase, EC 1.1.1.193
   H(+) + 5-amino-6-(5-phospho-D-ribosylamino)uracil + NADPH <=> 5-amino-6-(5-phospho-D-ribitylamino)uracil + NADP(+)  (intracellular)
   Genes: A359_00280
   KEGG R03458

5. D-ribulose 5-phosphate formate-lyase (L-3,4-dihydroxybutan-2-one 4-phosphate-forming), EC 4.1.99.12
   H(+) + 1-deoxy-L-glycero-tetrulose 4-phosphate + formate <=> D-ribulose 5-phosphate(2-)  (intracellular)
   Genes: A359_02580
   KEGG R07281

6. ATP:riboflavin 5'-phosphotransferase, EC 2.7.1.26
   H(+) + flavin mononucleotide + ADP <=> riboflavin + ATP  (intracellular)
   Genes: A359_05410
   KEGG R00549

7. 6,7-Dimethyl-8-(1-D-ribityl)lumazine:6,7-dimethyl-8-(1-D-ribityl)lumazine 2,3-butanediyltransferase, EC 2.5.1.9
   H(+) + riboflavin + 5-amino-6-(D-ribitylamino)uracil <=> H(+) + 2 6,7-dimethyl-8-(1-D-ribityl)lumazine  (intracellular)
   Genes: A359_02570
   KEGG R00066

8. 5-amino-6-(D-ribitylamino)uracil butanedionetransferase, EC 2.5.1.78, 2.5.1.9
   H(+) + 6,7-dimethyl-8-(1-D-ribityl)lumazine + 2 H2O + phosphate <=> H(+) + 1-deoxy-L-glycero-tetrulose 4-phosphate + 5-amino-6-(D-ribitylamino)uracil  (intracellular)
   Genes: A359_00270
   KEGG R04457

9. CTP:riboflavin 5'-phosphotransferase, EC 2.7.1.161
   H(+) + CDP + flavin mononucleotide <=> riboflavin + CTP(3-)  (intracellular)
   Genes: A359_05410
   KEGG R08574

Genes: A359_02580, A359_05410, A359_02300, A359_00280, A359_00270, A359_02570